One subsystem of Path2Models BMID000000140450, a genome-scale metabolic model of Mycobacterium tuberculosis (strain KZN 1435 / MDR): 18 reactions and 49 genes.
The model assigns no subsystems; reactions are grouped by the KEGG pathway of their KEGG reaction, so a group may be only a fragment of its pathway. Arrows are two-way because the pipeline did not curate directions.

reaction | equation | compartment | EC | gene rule | PMID
alpha-Pinene dehydrogenase | H2O + Myrtenol + an oxidized electron acceptor <=> AH2 + dioxygen + alpha-pinene | intracellular | 1.14.-.- | TBMG_00137 or TBMG_00331 or TBMG_00781 or TBMG_00793 or TBMG_00908 or TBMG_01706 or TBMG_01714 or TBMG_01716 or TBMG_02114 or TBMG_02212 or TBMG_02218 or TBMG_02327 or TBMG_02586 or TBMG_02725 or TBMG_03165 or TBMG_03727 | -
alpha-Pinene monooxygenase | H2O + pinocarveol <=> 2 H(+) + dioxygen + alpha-pinene + 2 e(-) | intracellular | 1.14.-.- | TBMG_00137 or TBMG_00331 or TBMG_00781 or TBMG_00793 or TBMG_00908 or TBMG_01706 or TBMG_01714 or TBMG_01716 or TBMG_02114 or TBMG_02212 or TBMG_02218 or TBMG_02327 or TBMG_02586 or TBMG_02725 or TBMG_03165 or TBMG_03727 | -
limonene 1,2-monooxygenase | H2O + (4R)-limonene 1beta,2beta-epoxide + NAD(+) <=> H(+) + NADH(2-) + dioxygen + (4R)-limonene | intracellular | 1.14.13.107 | TBMG_03655 | -
limonene,NADPH:oxygen oxidoreductase | H2O + (4R)-limonene 1beta,2beta-epoxide + NADP(+) <=> H(+) + dioxygen + NADPH + (4R)-limonene | intracellular | 1.14.13.107 | TBMG_03655 | -
(S)-limonene,NADH:oxygen oxidoreductase | H2O + a (4S)-1,2-epoxymenth-8-ene + NAD(+) <=> H(+) + NADH(2-) + dioxygen + (4S)-limonene | intracellular | 1.14.13.107 | TBMG_03655 | -
(S)-limonene,NADPH:oxygen oxidoreductase | H2O + NADP(+) + a (4S)-1,2-epoxymenth-8-ene <=> H(+) + dioxygen + NADPH + (4S)-limonene | intracellular | 1.14.13.107 | TBMG_03655 | -
Aldehyde:NAD+ oxidoreductase | H2O + perillyl aldehyde + NAD(+) <=> 2 H(+) + NADH(2-) + perillate | intracellular | 1.2.1.3 | TBMG_00148 or TBMG_00224 or TBMG_00460 or TBMG_00783 or TBMG_03341 | -
perillic acid:CoA ligase (ADP-forming) | H2O + ADP + phosphate + Perillyl-CoA <=> CoA + perillate + ATP | intracellular | 6.2.1.- | TBMG_02428 or TBMG_03138 or TBMG_04115 | -
perillic acid:CoA ligase (AMP-forming) | diphosphate(3-) + AMP + H2O + Perillyl-CoA <=> CoA + perillate + ATP | intracellular | 6.2.1.- | TBMG_02428 or TBMG_03138 or TBMG_04115 | -
limonene-1,2-epoxide hydrolase | H2O + (4R)-limonene 1beta,2beta-epoxide <=> (1S,2S,4R)-limonene-1,2-diol | intracellular | 3.3.2.8 | TBMG_01236 | -
trans-2-Methyl-5-isopropylhexa-2,5-dienoyl-CoA hydro-lyase | 3-Hydroxy-2,6-dimethyl-5-methylene-heptanoyl-CoA <=> trans-2-Methyl-5-isopropylhexa-2,5-dienoyl-CoA + H2O | intracellular | 4.2.1.17 | TBMG_00223 or TBMG_00457 or TBMG_00641 or TBMG_00686 or TBMG_00688 or TBMG_00930 or TBMG_01141 or TBMG_01294 or TBMG_01488 or TBMG_02057 or TBMG_02510 or TBMG_02840 or TBMG_02841 or TBMG_02916 or TBMG_02917 or TBMG_03017 or TBMG_03084 or TBMG_03130 or TBMG_03424 or TBMG_03425 or TBMG_03555 or TBMG_03589 or TBMG_03821 | -
trans-2-Methyl-5-isopropylhexa-2,5-dienoate-CoA ligase | diphosphate(3-) + trans-2-Methyl-5-isopropylhexa-2,5-dienoyl-CoA + AMP <=> CoA + ATP + trans-2-Methyl-5-isopropylhexa-2,5-dienoic acid | intracellular | 6.2.1.- | TBMG_02428 or TBMG_03138 or TBMG_04115 | -
cis-2-Methyl-5-isopropylhexa-2,5-dienoyl-CoA hydro-lyase | 3-Hydroxy-2,6-dimethyl-5-methylene-heptanoyl-CoA <=> cis-2-Methyl-5-isopropylhexa-2,5-dienoyl-CoA + H2O | intracellular | 4.2.1.17 | TBMG_00223 or TBMG_00457 or TBMG_00641 or TBMG_00686 or TBMG_00688 or TBMG_00930 or TBMG_01141 or TBMG_01294 or TBMG_01488 or TBMG_02057 or TBMG_02510 or TBMG_02840 or TBMG_02841 or TBMG_02916 or TBMG_02917 or TBMG_03017 or TBMG_03084 or TBMG_03130 or TBMG_03424 or TBMG_03425 or TBMG_03555 or TBMG_03589 or TBMG_03821 | -
cis-2-Methyl-5-isopropylhexa-2,5-dienoate-CoA ligase | cis-2-Methyl-5-isopropylhexa-2,5-dienoyl-CoA + diphosphate(3-) + AMP <=> CoA + ATP + cis-2-Methyl-5-isopropylhexa-2,5-dienoic acid | intracellular | 6.2.1.- | TBMG_02428 or TBMG_03138 or TBMG_04115 | -
R06397 | (3S)-3-isopropenyl-6-oxoheptanoate <=> (3S)-3-Isopropenyl-6-oxoheptanoyl-CoA | intracellular | 6.2.1.- | TBMG_02428 or TBMG_03138 or TBMG_04115 | -
(3R)-3-isopropenyl-6-oxoheptanoate:CoA ligase (ADP-forming) | H2O + ADP + phosphate + (3R)-3-Isopropenyl-6-oxoheptanoyl-CoA <=> CoA + ATP + (3R)-3-isopropenyl-6-oxoheptanoate | intracellular | 6.2.1.- | TBMG_02428 or TBMG_03138 or TBMG_04115 | -
(3R)-3-isopropenyl-6-oxoheptanoate:CoA ligase (AMP-forming) | diphosphate(3-) + AMP + H2O + (3R)-3-Isopropenyl-6-oxoheptanoyl-CoA <=> CoA + ATP + (3R)-3-isopropenyl-6-oxoheptanoate | intracellular | 6.2.1.- | TBMG_02428 or TBMG_03138 or TBMG_04115 | -
limonene-1,2-epoxide hydrolase | H2O + a (4S)-1,2-epoxymenth-8-ene <=> (1R,2R,4S)-limonene-1,2-diol | intracellular | 3.3.2.8 | TBMG_01236 | -

Subsystem: Limonene and pinene degradation